Thiamine metabolism in Capnocytophaga sp oral taxon 332 str F0381
Subsystem of AGORA2 Capnocytophaga sp oral taxon 332 str F0381, a genome-scale metabolic model of Capnocytophaga sp oral taxon 332 str F0381, version 2.01. It holds 3 reactions and 3 genes.

reaction | equation | compartment | EC | gene rule | PMID
thiazole phosphate synthesis | ATP + L-cysteine + 1-deoxy-D-xylulose 5-phosphate + L-tyrosine => 4-Hydroxy-benzyl alcohol + 4-Methyl-5-(2-phosphoethyl)-thiazole + L-alanine + AMP + CO2 + H2O + H+ + Diphosphate | cytosol | - | unknown gene and HMPREF9075_RS01540 and unknown genes and HMPREF9075_RS07360 and unknown gene | -
thiamine kinase | ATP + Thiamin => ADP + H+ + Thiamin monophosphate | cytosol | 2.7.1.89 | - | -
thiamine-phosphate kinase | ATP + Thiamin monophosphate => ADP + Thiamine diphosphate | cytosol | 2.7.4.16 | HMPREF9075_RS10450 | -